One subsystem of filtered-Reactions.tbl (DriesClose/Validation-PaRMMoSaHN), a genome-scale metabolic model of an organism or community that the file does not name: 12 reactions and 12 genes.

1. ATP phosphohydrolase (disaccharide-importing), EC 3.6.3.18
   H2O [cytosol] + ATP [cytosol] + LACT [extracellular space] => H+ [cytosol] + ADP [cytosol] + Phosphate [cytosol] + LACT [cytosol]
   Genes: BPNJPA_03120 or BPNJPA_09160 or BPNJPA_15220 or BPNJPA_15245

2. Lactose galactohydrolase, EC 3.2.1.108
   H2O + LACT => D-Glucose + Galactose  (cytosol)
   Genes: (BPNJPA_01150 or BPNJPA_01155 or BPNJPA_01170) and BPNJPA_08375

3. Lactose galactohydrolase, EC 3.2.1.108
   H2O + LACT => Galactose + ALPHA-D-GLUCOSE  (cytosol)
   Genes: (BPNJPA_01150 or BPNJPA_01155 or BPNJPA_01170) and BPNJPA_08375

4. Lactose galactohydrolase, EC 3.2.1.108
   H2O + LACT => beta D-Galactose + ALPHA-D-GLUCOSE  (cytosol)
   Genes: BPNJPA_08375

5. ATP phosphohydrolase (disaccharide-importing), EC 3.6.3.18, 7.5.2.2
   H2O [cytosol] + ATP [cytosol] + Amylotriose [extracellular space] => H+ [cytosol] + ADP [cytosol] + Phosphate [cytosol] + Amylotriose [cytosol]
   Genes: BPNJPA_03120 or BPNJPA_09160 or BPNJPA_15220 or BPNJPA_15245

6. ATP phosphohydrolase (disaccharide-importing), EC 3.6.3.18
   H2O [cytosol] + ATP [cytosol] + Maltoheptaose [extracellular space] => H+ [cytosol] + ADP [cytosol] + Phosphate [cytosol] + Maltoheptaose [cytosol]
   Genes: BPNJPA_03120 or BPNJPA_09160 or BPNJPA_15220 or BPNJPA_15245

7. ATP phosphohydrolase (disaccharide-importing), EC 3.6.3.18
   H2O [cytosol] + ATP [cytosol] + TRHL [extracellular space] => H+ [cytosol] + ADP [cytosol] + Phosphate [cytosol] + TRHL [cytosol]
   Genes: BPNJPA_02680 or BPNJPA_03120 or BPNJPA_06530 or BPNJPA_09160 or BPNJPA_10575 or BPNJPA_15220 or BPNJPA_15245

8. Lactose galactohydrolase, EC 3.2.1.108
   H2O + beta-Lactose => beta-D-Glucose + beta D-Galactose  (cytosol)
   Genes: BPNJPA_08375

9. ATP phosphohydrolase (disaccharide-importing), EC 3.6.3.18
   H2O [cytosol] + ATP [cytosol] + Stachyose [extracellular space] => H+ [cytosol] + ADP [cytosol] + Phosphate [cytosol] + Stachyose [cytosol]
   Genes: BPNJPA_03120 or BPNJPA_09160 or BPNJPA_15220 or BPNJPA_15245

10. Lacto-N-biose ABC transporter, EC 3.6.3.18, 7.5.2.2
   H2O [cytosol] + ATP [cytosol] + Lacto-N-biose [extracellular space] => H+ [cytosol] + ADP [cytosol] + Phosphate [cytosol] + Lacto-N-biose [cytosol]
   Genes: BPNJPA_03120 or BPNJPA_09160 or BPNJPA_15220 or BPNJPA_15245

11. beta-D-Galactopyranosyl-(13)-N-acetyl-D-hexosamine:phosphate galactosyltransferase, EC 2.4.1.211
   Phosphate + Lacto-N-biose => D-Galactose 1-phosphate + N-Acetyl-D-glucosamine  (cytosol)
   Genes: BPNJPA_04060

12. beta-D-galactopyranosyl-(1->3)-N-acetyl-D-hexosamine:phosphate galactosyltransferase, EC 2.4.1.211
   Phosphate + Lacto-N-biose => D-Galactose 1-phosphate + N-Acetyl-beta-D-glucosamine  (cytosol)
   Genes: BPNJPA_04060

Genes: BPNJPA_01150, BPNJPA_01155, BPNJPA_01170, BPNJPA_08375, BPNJPA_04060, BPNJPA_03120, BPNJPA_09160, BPNJPA_15220, BPNJPA_15245, BPNJPA_02680, BPNJPA_06530, BPNJPA_10575

Subsystem: LNT-DEGRADATION